SRR9220223.asm1 (Gibbons-Lab/2021_microbiome_course_data): Secondary transporters
Organism: an organism or community that the file does not name
7 reactions and 10 genes.
The model file names no subsystems; reactions are grouped by the subsystem or pathway that their identifiers have in BiGG, VMH, KEGG or MetaCyc, so a group may be only a fragment of its pathway.

- Calcium [cytosol] + Sodium [extracellular space] <-> Calcium [extracellular space] + Sodium [cytosol]. CAt6, encoded by k141_98_27.
- 2-Dehydro-3-deoxy-D-gluconate [extracellular space] + H+ [extracellular space] -> 2-Dehydro-3-deoxy-D-gluconate [cytosol] + H+ [cytosol]. 2-dehydro-3-deoxy-D-gluconate transport via proton symport, reversible, encoded by k141_25_11.
- H+ [extracellular space] + Sodium [extracellular space] -> H+ [cytosol] + Sodium [cytosol]. NAt6, encoded by k141_163_9 or k141_34_25.
- H+ [extracellular space] + D-Sorbitol [extracellular space] -> H+ [cytosol] + D-Sorbitol [cytosol]. D sorbitol transport in via proton symport, encoded by k141_171_2.
- Uracil [extracellular space] + Xanthine [extracellular space] -> Uracil [cytosol] + Xanthine [cytosol]. XANt3, encoded by k141_256_33.
- L-Aspartate [extracellular space] + Sodium [extracellular space] -> L-Aspartate [cytosol] + Sodium [cytosol]. Major Facilitator(MFS) TCDB:2.A.18.6.3, encoded by k141_140_37 or k141_321_12 or k141_54_127.
- Sodium [extracellular space] + Phosphate [extracellular space] -> Sodium [cytosol] + Phosphate [cytosol]. Major Facilitator(MFS) TCDB:2.A.1.14.6, encoded by k141_24_9.